One subsystem of Path2Models BMID000000140545, a genome-scale metabolic model of Haloferax volcanii (strain ATCC 29605 / DSM 3757 / JCM 8879 / NBRC 14742 / NCIMB 2012 / VKM B-1768 / DS2): 16 reactions and 19 genes.
The model assigns no subsystems; reactions are grouped by the KEGG pathway of their KEGG reaction, so a group may be only a fragment of its pathway. Arrows are two-way because the pipeline did not curate directions.

- H(+) + NADH(2-) + folate <=> dihydrofolate(2-) + NAD(+) in the intracellular. dihydrofolate:NAD+ oxidoreductase (EC 1.5.1.3), encoded by hdrA or HVO_RS18820.
- H(+) + NADH(2-) + dihydrofolate(2-) <=> (6S)-5,6,7,8-tetrahydrofolate + NAD(+) in the intracellular. 5,6,7,8-tetrahydrofolate:NAD+ oxidoreductase (EC 1.5.1.3), encoded by hdrA or HVO_RS18820.
- 2 H(+) + 2 NADH(2-) + folate <=> (6S)-5,6,7,8-tetrahydrofolate + 2 NAD(+) in the intracellular. 5,6,7,8-tetrahydrofolate:NAD+ oxidoreductase (EC 1.5.1.3), encoded by hdrA or HVO_RS18820.
- H(+) + dihydrofolate(2-) + NADPH <=> NADP(+) + (6S)-5,6,7,8-tetrahydrofolate in the intracellular. 5,6,7,8-tetrahydrofolate:NADP+ oxidoreductase (EC 1.5.1.3), encoded by hdrA or HVO_RS18820 or MetaCyc_GCOK_1284_MONOMER or MetaCyc_GCOK_2925_MONOMER.
- H(+) + NADPH + folate <=> dihydrofolate(2-) + NADP(+) in the intracellular. dihydrofolate:NADP+ oxidoreductase (EC 1.5.1.3), encoded by hdrA or HVO_RS18820.
- 2 H(+) + 2 NADPH + folate <=> 2 NADP(+) + (6S)-5,6,7,8-tetrahydrofolate in the intracellular. 5,6,7,8-tetrahydrofolate:NADP+ oxidoreductase (EC 1.5.1.3), encoded by hdrA or HVO_RS18820.
- H2O + GTP <=> diphosphate(3-) + cyclic pyranopterin monophosphate hydrate in the intracellular. GTP 8,9-lyase (cyclic pyranopterin monophosphate-forming) (EC 4.1.99.18), encoded by moaC or moaA.
- cyclic pyranopterin monophosphate hydrate + 2 a sulfur acceptor <=> Molybdopterin in the intracellular. R09395, encoded by HVO_RS13645 or samp3 or samp1.
- 2-Amino-4-hydroxy-6-hydroxymethyl-7,8-dihydropteridine diphosphate + 4-aminobenzoate <=> diphosphate(3-) + 7,8-dihydropteroate in the intracellular. 2-amino-4-hydroxy-6-hydroxymethyl-7,8-dihydropteridine-diphosphate:4-aminobenzoate 2-amino-4-hydroxydihydropteridine-6-methenyltransferase (EC 2.5.1.15), encoded by folP or folP or MetaCyc_GCOK_2914_MONOMER or MetaCyc_GCOK_1092_MONOMER.
- H2O + 7,8-dihydropteroate <=> 4-aminobenzoate + 2-amino-6-(hydroxymethyl)-7,8-dihydropteridin-4-ol in the intracellular. 2-amino-4-hydroxy-6-hydroxymethyl-7,8-dihydropteridine:4-aminobenzoate 2-amino-4-hydroxydihydropteridine-6-methenyltransferase (EC 2.5.1.15), encoded by folP or folP.
- H(+) + pyruvate + 4-aminobenzoate <=> 4-amino-4-deoxychorismate(1-) in the intracellular. 4-amino-4-deoxychorismate pyruvate-lyase (EC 4.1.3.38), encoded by MetaCyc_GCOK_711_MONOMER.
- chorismate(2-) + L-glutamine zwitterion <=> 4-amino-4-deoxychorismate(1-) + L-glutamate in the intracellular. chorismate:L-glutamine aminotransferase (EC 2.6.1.85), encoded by MetaCyc_GCOK_713_MONOMER.
- H(+) + H2O + 7-cyano-7-deazaguanine + ADP + phosphate <=> NH4(+) + ATP + 7-carboxy-7-deazaguanine in the intracellular. 7-carboxy-7-carbaguanine:ammonia ligase (ADP-forming) (EC 6.3.4.20), encoded by queC.
- H(+) + 6-carboxy-5,6,7,8-tetrahydropterin <=> NH4(+) + 7-carboxy-7-deazaguanine in the intracellular. 6-carboxy-5,6,7,8-tetrahydropterin ammonia-lyase (EC 4.3.99.3), encoded by HVO_RS12960.
- H(+) + triphosphate(4-) + 6-pyruvoyl-5,6,7,8-tetrahydropterin <=> H(+) + 7,8-dihydroneopterin 3'-triphosphate(4-) in the intracellular. 2-amino-4-hydroxy-6-(erythro-1,2,3-trihydroxypropyl) dihydropteridine triphosphate lyase (EC 4.2.3.12), encoded by HVO_RS10865 or HVO_RS12965 or MetaCyc_GCOK_1721_MONOMER.
- H(+) + H2O + 7,8-dihydroneopterin 3'-triphosphate(4-) <=> 2 H(+) + 6-carboxy-5,6,7,8-tetrahydropterin + triphosphate(4-) + acetaldehyde in the intracellular. 7,8-dihydroneopterin 3'-triphosphate acetaldehyde-lyase (6-carboxy-5,6,7,8-tetrahydropterin and triphosphate-forming) (EC 4.1.2.50), encoded by HVO_RS10865 or HVO_RS12965.

Subsystem: Folate biosynthesis